Path2Models BMID000000140378: Toluene degradation
Organism: Rhizobium leguminosarum bv. trifolii (strain WSM2304)
8 reactions and 19 genes.
The model assigns no subsystems; reactions are grouped by the KEGG pathway of their KEGG reaction, so a group may be only a fragment of its pathway. Arrows are two-way because the pipeline did not curate directions.

reaction | equation | compartment | EC | gene rule | PMID
Aromatic alcohol:NAD+ oxidoreductase | H(+) + NADH(2-) + benzaldehyde <-> benzyl alcohol + NAD(+) | intracellular | 1.1.1.1, 1.1.1.245, 1.1.1.90 | Rleg2_4902 | -
toluene,NADH:oxygen oxidoreductase (1,2-hydroxylating) | H(+) + NADH(2-) + dioxygen + toluene <-> toluene-cis-1,2-dihydrodiol + NAD(+) | intracellular | 1.14.12.11 | Rleg2_0985 or Rleg2_2299 or Rleg2_6029 or Rleg2_6030 | -
4-Methylcatechol:oxygen 1,2-oxidoreductase(decyclizing) | 2 H(+) + 3-methyl-cis,cis-muconate <-> dioxygen + 4-methylcatechol | intracellular | 1.13.11.1 | Rleg2_3458 or Rleg2_5728 | -
Toluene,NADPH:oxogen oxidoreductase (3-hydroxylating) | H2O + 3-phenylphenol + NADP(+) <-> H(+) + dioxygen + NADPH + toluene | intracellular | 1.14.13.- | Rleg2_3204 | -
dienelactone hydrolase | H2O + 3-Chloro-2-methyldienelactone <-> H(+) + 3-chloro-2-methyl-maleylacetate | intracellular | 3.1.1.45 | Rleg2_5691 | -
dienelactone hydrolase | H2O + 2-chloro-5-methyl-dienelactone <-> H(+) + 2-chloro-5-methyl-maleylacetate | intracellular | 3.1.1.-, 3.1.1.45 | Rleg2_5691 | -
R05599 | H2O + (E)-2-benzylidenesuccinyl-CoA(5-) <-> 2-carboxymethyl-3-hydroxyphenylpropionyl-CoA | intracellular | 4.2.1.- | MetaCyc_GJB3_6149_MONOMER or MetaCyc_GJB3_6151_MONOMER or MetaCyc_GJB3_6196_MONOMER or MetaCyc_GJB3_6390_MONOMER or MetaCyc_GJB3_6403_MONOMER or MetaCyc_GJB3_563_MONOMER or MetaCyc_GJB3_1250_MONOMER or MetaCyc_GJB3_1395_MONOMER or MetaCyc_GJB3_4435_MONOMER | -
R09226 | H2O + 4-methyl-3-oxoadipate-enol-lactone <-> H(+) + 4-methyl-3-oxoadipate | intracellular | 3.1.1.-, 3.1.1.24 | MetaCyc_GJB3_6006_MONOMER | -

Genes: Rleg2_0985, Rleg2_2299, Rleg2_6029, Rleg2_6030, Rleg2_4902, Rleg2_3458, Rleg2_5728, Rleg2_5691, Rleg2_3204, MetaCyc_GJB3_6149_MONOMER, MetaCyc_GJB3_6151_MONOMER, MetaCyc_GJB3_6196_MONOMER, MetaCyc_GJB3_6390_MONOMER, MetaCyc_GJB3_6403_MONOMER, MetaCyc_GJB3_563_MONOMER, MetaCyc_GJB3_1250_MONOMER, MetaCyc_GJB3_1395_MONOMER, MetaCyc_GJB3_4435_MONOMER, MetaCyc_GJB3_6006_MONOMER